# Cardiolipin Biosynthesis CL(16:1(9Z)/16:0/16:0/14:0) (SMP0209548)

Organism: Homo sapiens
Category: Metabolite Pathway / Metabolic

## Description
Cardiolipin (CL) is an important component of the inner mitochondrial membrane where it constitutes about 20% of the total lipid composition. It is essential for the optimal function of numerous enzymes that are involved in mitochondrial energy metabolism (Wikipedia). Cardiolipin biosynthesis occurs mainly in the mitochondria, but there also exists an alternative synthesis route for CDP-diacylglycerol that takes place in the endoplasmic reticulum. This second route may supplement this pathway. All membrane-localized enzymes are coloured dark green in the image. First, dihydroxyacetone phosphate (or glycerone phosphate) from glycolysis is used by the cytosolic enzyme glycerol-3-phosphate dehydrogenase [NAD(+)] to synthesize sn-glycerol 3-phosphate. Second, the mitochondrial outer membrane enzyme glycerol-3-phosphate acyltransferase esterifies an acyl-group to the sn-1 position of sn-glycerol 3-phosphate to form 1-acyl-sn-glycerol 3-phosphate (lysophosphatidic acid or LPA). Third, the enzyme 1-acyl-sn-glycerol-3-phosphate acyltransferase converts LPA into phosphatidic acid (PA or 1,2-diacyl-sn-glycerol 3-phosphate) by esterifying an acyl-group to the sn-2 position of the glycerol backbone. PA is then transferred to the inner mitochondrial membrane to continue cardiolipin synthesis. Fourth, magnesium-dependent phosphatidate cytidylyltransferase catalyzes the conversion of PA into CDP-diacylglycerol. Fifth, CDP-diacylglycerol--glycerol-3-phosphate 3-phosphatidyltransferase synthesizes phosphatidylglycerophosphate (PGP). Sixth, phosphatidylglycerophosphatase and protein-tyrosine phosphatase dephosphorylates PGP to form phosphatidylglycerol (PG). Last, cardiolipin synthase catalyzes the synthesis of cardiolipin by transferring a phosphatidyl group from a second CDP-diacylglycerol to PG. It requires a divalent metal cation cofactor.

## Reactions among these elements
1. Cytidine triphosphate + PA(16:1(9Z)/16:0) => Pyrophosphate + CDP-DG(16:1(9Z)/16:0); catalysed by Phosphatidate cytidylyltransferase 2 (CDS2)
2. Dihydroxyacetone phosphate + NADH => Glycerol 3-phosphate + NAD; catalysed by Glycerol-3-phosphate dehydrogenase [NAD(+)], cytoplasmic (GPD1)
3. CDP-DG(16:1(9Z)/16:0) + Glycerol 3-phosphate => PGP(16:1(9Z)/16:0) + Cytidine monophosphate; catalysed by CDP-diacylglycerol--glycerol-3-phosphate 3-phosphatidyltransferase, mitochondrial (PGS1)

## Proteins
Glycerol-3-phosphate dehydrogenase [NAD(+)], cytoplasmic (GPD1, P21695); 1-Acyl-sn-glycerol-3-phosphate acyltransferase epsilon (AGPAT5, Q9NUQ2); Phosphatidate cytidylyltransferase 2 (CDS2, O95674); CDP-diacylglycerol--glycerol-3-phosphate 3-phosphatidyltransferase, mitochondrial (PGS1, Q32NB8); Phosphatidylglycerophosphatase and protein-tyrosine phosphatase 1 (PTPMT1, Q8WUK0); Cardiolipin synthase (CRLS1, Q9UJA2); Glycerol-3-phosphate acyltransferase

## Genes in the diagram
GPAM

## Metabolites
CDP-DG(16:0/14:0); CDP-DG(16:1(9Z)/16:0); CL(16:1(9Z)/16:0/16:0/14:0); Coenzyme A; Cytidine monophosphate; Cytidine triphosphate; Dihydroxyacetone phosphate; Glycerol 3-phosphate; Hydrogen Ion; LysoPA(16:1(9Z)/0:0); NAD; NADH; PA(16:1(9Z)/16:0); PG(16:0/16:0); PGP(16:1(9Z)/16:0); Phosphate; Pyrophosphate; Water

## References
PMID 16678169, PMID 21173190, PMID 22409430, PMID 16460752, PMID 24549054, PMID 7772607, PMID 14702039, PMID 17974005